A KEGG organism pathway
Organism: Shewanella sp. WE21 (Prokaryotes > Bacteria > other Gammaproteobacteria > Shewanella)
Projected from a reference pathway through KEGG orthologs, so not all of it need apply to this organism.

Reaction sequence 1
1. D-Glucose 1-phosphate => dTDP-glucose. dTTP + D-Glucose 1-phosphate <=> Diphosphate + dTDP-glucose (R02328, EC 2.7.7.24). Catalysed by glucose-1-phosphate thymidylyltransferase: rfbA (CKQ84_15590).
2. dTDP-glucose => dTDP-4-oxo-6-deoxy-D-glucose. dTDP-glucose <=> dTDP-4-oxo-6-deoxy-D-glucose + H2O (R06513, EC 4.2.1.46). Catalysed by dTDP-glucose 4,6-dehydratase: rfbB (CKQ84_15585).
3. dTDP-4-oxo-6-deoxy-D-glucose <=> dTDP-4-dehydro-beta-L-rhamnose (R06514, EC 5.1.3.13). Catalysed by dTDP-4-dehydrorhamnose 3,5-epimerase: rfbC (CKQ84_15945).
4. dTDP-4-dehydro-beta-L-rhamnose => dTDP-L-rhamnose. dTDP-L-rhamnose + NADP+ <=> dTDP-4-dehydro-beta-L-rhamnose + NADPH + H+ (R02777, EC 1.1.1.133). Catalysed by dTDP-4-dehydrorhamnose reductase: rfbD (CKQ84_00395).

The pathway described above: Polyketide sugar unit biosynthesis - Shewanella sp. WE21
KEGG pathway shew00523
Class: Metabolism > Metabolism of terpenoids and polyketides

Modules complete in this genome
dTDP-L-Rha biosynthesis, Glc-1P => dTDP-L-Rha (M00793)
